# Cardiolipin Biosynthesis CL(15:0/i-19:0/22:0/i-22:0) (SMP0205467)

Organism: Homo sapiens
Category: Metabolic

## Summary
Cardiolipin (CL) is an important component of the inner mitochondrial membrane where it constitutes about 20% of the total lipid composition. It is essential for the optimal function of numerous enzymes that are involved in mitochondrial energy metabolism (Wikipedia). Cardiolipin biosynthesis occurs mainly in the mitochondria, but there also exists an alternative synthesis route for CDP-diacylglycerol that takes place in the endoplasmic reticulum. This second route may supplement this pathway. All membrane-localized enzymes are coloured dark green in the image. First, dihydroxyacetone phosphate (or glycerone phosphate) from glycolysis is used by the cytosolic enzyme glycerol-3-phosphate dehydrogenase [NAD(+)] to synthesize sn-glycerol 3-phosphate. Second, the mitochondrial outer membrane enzyme glycerol-3-phosphate acyltransferase esterifies an acyl-group to the sn-1 position of sn-glycerol 3-phosphate to form 1-acyl-sn-glycerol 3-phosphate (lysophosphatidic acid or LPA). Third, the enzyme 1-acyl-sn-glycerol-3-phosphate acyltransferase converts LPA into phosphatidic acid (PA or 1,2-diacyl-sn-glycerol 3-phosphate) by esterifying an acyl-group to the sn-2 position of the glycerol backbone. PA is then transferred to the inner mitochondrial membrane to continue cardiolipin synthesis. Fourth, magnesium-dependent phosphatidate cytidylyltransferase catalyzes the conversion of PA into CDP-diacylglycerol. Fifth, CDP-diacylglycerol--glycerol-3-phosphate 3-phosphatidyltransferase synthesizes phosphatidylglycerophosphate (PGP). Sixth, phosphatidylglycerophosphatase and protein-tyrosine phosphatase dephosphorylates PGP to form phosphatidylglycerol (PG). Last, cardiolipin synthase catalyzes the synthesis of cardiolipin by transferring a phosphatidyl group from a second CDP-diacylglycerol to PG. It requires a divalent metal cation cofactor.

## References
PMID 16678169, PMID 21173190, PMID 22409430, PMID 16460752, PMID 24549054, PMID 7772607, PMID 14702039, PMID 17974005